mbry_add_from_modelseed_222 (xinlia/BuildGEM): Arginine and proline metabolism
Organism: Methylocystis bryophila
30 reactions.
The model file names no subsystems; reactions are grouped by the subsystem or pathway that their identifiers have in BiGG, VMH, KEGG or MetaCyc, so a group may be only a fragment of its pathway.

1. N2-Acetyl-L-ornithine:2-oxoglutarate aminotransferase, EC 2.6.1.11
   N-Acetylornithine + 2-Oxoglutarate → L-Glutamate + 2-Acetamido-5-oxopentanoate  (cytosol)

2. Acetyl-CoA:L-glutamate N-acetyltransferase, EC 2.3.1.1
   Acetyl-CoA + L-Glutamate → N-Acetyl-L-glutamate + CoA + H+  (cytosol)

3. ATP:N-acetyl-L-glutamate 5-phosphotransferase, EC 2.7.2.8
   ATP + N-Acetyl-L-glutamate → n-acetylglutamyl-phosphate + ADP  (cytosol)

4. N2-Acetyl-L-ornithine:L-glutamate N-acetyltransferase, EC 2.3.1.35
   L-Glutamate + N-Acetylornithine ⇌ Ornithine + N-Acetyl-L-glutamate  (cytosol)

5. Carbamoyl-phosphate:L-ornithine carbamoyltransferase, EC 2.1.3.3
   Ornithine + Carbamoylphosphate → Citrulline + Phosphate + H+  (cytosol)

6. L-Ornithine:2-oxo-acid aminotransferase, EC 2.6.1.13
   2-Oxoglutarate + Ornithine ⇌ L-Glutamate5-semialdehyde + L-Glutamate  (cytosol)

7. L-Glutamate 5-semialdehyde:NAD+ oxidoreductase, EC 1.2.1.88, 1.5.1.12
   H2O + NAD + L-Glutamate5-semialdehyde ⇌ NADH + L-Glutamate + 2 H+  (cytosol)

8. ATP:L-glutamate 5-phosphotransferase, EC 2.7.2.11
   ATP + L-Glutamate → L-Glutamyl 5-phosphate + ADP  (cytosol)

9. L-glutamate-5-semialdehyde:NADP+ 5-oxidoreductase (phosphorylating), EC 1.2.1.41
   NADP + Phosphate + L-Glutamate5-semialdehyde → NADPH + H+ + L-Glutamyl 5-phosphate  (cytosol)

10. L-ornithine carboxy-lyase (putrescine-forming), EC 4.1.1.17
   Ornithine + H+ → Putrescine + CO2  (cytosol)

11. N-acetyl-L-glutamate-5-semialdehyde:NADP+ 5-oxidoreductase (phosphrylating), EC 1.2.1.38
   2-Acetamido-5-oxopentanoate + NADP + Phosphate → NADPH + H+ + n-acetylglutamyl-phosphate  (cytosol)

12. N2-Acetyl-L-ornithine amidohydrolase, EC 3.5.1.14, 3.5.1.16
   H2O + N-Acetylornithine → Acetate + Ornithine  (cytosol)

13. N-acetyl-L-citrulline amidohydrolase, EC 3.5.1.16
   N-Acetyl-L-citrulline + H2O → Acetate + Citrulline  (cytosol)

14. 4-Guanidinobutanamide amidohydrolase, EC 3.5.1.4
   4-Guanidinobutanamide + H2O → NH3 + 4-Guanidinobutanoate  (cytosol)

15. 4-Aminobutyraldehyde:NAD+ oxidoreductase, EC 1.2.1.3
   4-Aminobutanal + H2O + NADP → NADPH + 2 H+ + GABA  (cytosol)

16. L-Arginine:4-aminobutanoate amidinotransferase, EC 2.1.4.1
   GABA + L-Arginine → 4-Guanidinobutanoate + Ornithine  (cytosol)

17. N-Acetylputrescine:oxygen oxidoreductase(deaminating)(flavin-containing), EC 1.4.3.4
   N-Acetylputrescine + H2O + O2 → N4-Acetylaminobutanal + NH3 + H2O2  (cytosol)

18. N4-Acetylaminobutanal:NAD+ oxidoreductase, EC 1.2.1.3
   H2O + NAD + N4-Acetylaminobutanal → 4-Acetamidobutanoate + NADH + 2 H+  (cytosol)

19. Creatinine amidohydrolase, EC 3.5.2.10
   Creatinine + H2O ⇌ Creatine  (cytosol)

20. L-Proline:NAD+ 5-oxidoreductase, EC 1.5.1.2
   L-Proline + NAD ⇌ NADH + 2 H+ + 1-Pyrroline-5-carboxylate  (cytosol)

21. L-Proline:NADP+ 5-oxidoreductase, EC 1.5.1.2
   NADP + L-Proline ⇌ NADPH + 2 H+ + 1-Pyrroline-5-carboxylate  (cytosol)

22. L-proline:(acceptor) oxidoreductase, EC 1.5.99.8
   L-Proline + A → 1-Pyrroline-5-carboxylate + AH2  (cytosol)

23. trans-4-Hydroxy-L-proline:NAD+ 5-oxidoreductase, EC 1.5.1.2
   trans-4-Hydroxy-L-proline + NAD → 3-Hydroxy-L-1-pyrroline-5-carboxylate + NADH + 2 H+  (cytosol)

24. L-1-Pyrroline-3-hydroxy-5-carboxylate:NAD+ oxidoreductase, EC 1.5.1.12
   2 H2O + NAD + 3-Hydroxy-L-1-pyrroline-5-carboxylate → 4-Hydroxy-L-glutamate + NADH + H+  (cytosol)

25. L-erythro-4-Hydroxyglutamate:NAD+ oxidoreductase, EC 1.5.1.12, 1.5.99.8
   NADH + 2 H+ + 4-Hydroxy-L-glutamate → L-4-Hydroxyglutamatesemialdehyde + H2O + NAD  (cytosol)

26. L-1-Pyrroline-3-hydroxy-5-carboxylate:NADP+ oxidoreductase, EC 1.5.1.12
   2 H2O + NADP + 3-Hydroxy-L-1-pyrroline-5-carboxylate → NADPH + H+ + 4-Hydroxy-L-glutamate  (cytosol)

27. L-erythro-4-Hydroxyglutamate:2-oxoglutarate aminotransferase, EC 2.6.1.1, 2.6.1.23
   (2S,4R)-2-amino-4-hydroxypentanedioate + 2-Oxoglutarate → (2R)-2-hydroxy-4-oxopentanedioate + L-Glutamate  (cytosol)

28. 4-aminobutanal:NAD+ 1-oxidoreductase, EC 1.2.1.-, 1.2.1.19, 1.2.1.3
   H2O + NAD + 4-Aminobutanal → NADH + 2 H+ + GABA  (cytosol)

29. Proline dehydrogenase, EC 1.5.99.8
   FAD + L-Proline → H+ + FADH2 + 1-Pyrroline-5-carboxylate  (cytosol)

30. trans-4-Hydroxy-L-proline:NADP+ 5-oxidoreductase, EC 1.5.1.2
   NADP + trans-4-Hydroxy-L-proline → NADPH + 2 H+ + 3-Hydroxy-L-1-pyrroline-5-carboxylate  (cytosol)